GCA_030296915.1 (dienerlab/2026_strain_course): 5-aminoimidazole ribonucleotide biosynthesis II
Organism: an organism or community that the file does not name
4 reactions and 3 genes.

1. 5-phosphoribosylamine:diphosphate phospho-alpha-D-ribosyltransferase (glutamate-amidating), EC 2.4.2.14
   H2O + L-Glutamine + PRPP -> PPi + H+ + L-Glutamate + 5-Phosphoribosylamine  (cytosol)
   Genes: AP028031_1_2090

2. 5-Phospho-D-ribosylamine:glycine ligase (ADP-forming), EC 6.3.4.13
   ATP + Glycine + 5-Phosphoribosylamine -> Phosphate + H+ + ADP + GAR  (cytosol)
   Genes: AP028031_1_824

3. 5'-Phosphoribosylformylglycinamide:L-glutamine amido-ligase (ADP-forming), EC 6.3.5.3
   H2O + ATP + L-Glutamine + N-Formyl-GAR -> Phosphate + H+ + ADP + L-Glutamate + 5'-Phosphoribosylformylglycinamidine  (cytosol)

4. 2-(Formamido)-N1-(5-phosphoribosyl)acetamidine cyclo-ligase (ADP-forming), EC 6.3.3.1
   ATP + 5'-Phosphoribosylformylglycinamidine -> Phosphate + H+ + ADP + AIR  (cytosol)
   Genes: AP028031_1_822

Genes: AP028031_1_2090, AP028031_1_824, AP028031_1_822